Glycolysis and Gluconeogenesis in Staphylococcus aureus subsp. aureus Mu50
Subsystem of Staphylococcus aureus subsp. aureus Mu50 SEED model (ModelSEED/ProjectNotebooks), a genome-scale metabolic model of Staphylococcus aureus subsp. aureus Mu50. It holds 6 reactions and 7 genes.

1. 2-Phospho-D-glycerate hydro-lyase (rxn00459), EC 4.2.1.11
   2-Phospho-D-glycerate <-> H2O + Phosphoenolpyruvate  (cytosol)
   Genes: peg.776

2. D-Fructose-1,6-bisphosphate 1-phosphohydrolase (rxn00549), EC 3.1.3.11
   H2O + D-fructose-1,6-bisphosphate -> Phosphate + H+ + D-fructose-6-phosphate  (cytosol)
   Genes: peg.2516

3. 2-Phospho-D-glycerate 2,3-phosphomutase (rxn01106), EC 5.4.2.1
   2-Phospho-D-glycerate <-> 3-Phosphoglycerate  (cytosol)
   Genes: peg.2416 or peg.775

4. ATP:3-phospho-D-glycerate 1-phosphotransferase (rxn01100), EC 2.7.2.3
   ATP + H+ + 3-Phosphoglycerate <-> ADP + 1,3-Bisphospho-D-glycerate  (cytosol)
   Genes: peg.773

5. D-Glyceraldehyde-3-phosphate:NAD+ oxidoreductase(phosphorylating) (rxn00781), EC 1.2.1.12
   NAD + Phosphate + Glyceraldehyde3-phosphate <-> NADH + 1,3-Bisphospho-D-glycerate  (cytosol)
   Genes: peg.772

6. D-Glyceraldehyde-3-phosphate:NADP+ oxidoreductase(phosphorylating) (rxn00782), EC 1.2.1.12
   NADPH + 1,3-Bisphospho-D-glycerate -> NADP + Phosphate + Glyceraldehyde3-phosphate  (cytosol)
   Genes: peg.1687

Genes: peg.772, peg.776, peg.2516, peg.2416, peg.775, peg.1687, peg.773